Path2Models BMID000000142305: Pantothenate and CoA biosynthesis
Organism: [Eubacterium] cylindroides T2-87
15 reactions and 10 genes.
The model assigns no subsystems; reactions are grouped by the KEGG pathway of their KEGG reaction, so a group may be only a fragment of its pathway. Arrows are two-way because the pipeline did not curate directions.

1. pyruvate:pyruvate acetaldehydetransferase (decarboxylating) (MNXR392_i), EC 2.2.1.6, 4.1.3.18
   H(+) + 2 pyruvate <-> CO(2) + 2-acetyllactate  (intracellular)
   Genes: EC1_15120

2. 2,3-Dihydroxy-3-methylbutanoate:NADP+ oxidoreductase (isomerizing) (MNXR3145_i), EC 1.1.1.86
   H(+) + 2-acetyllactate + NADPH <-> NADP(+) + 2,3-dihydroxy-3-methylbutanoate  (intracellular)
   Genes: EC1_15110

3. 2,3-Dihydroxy-3-methylbutanoate hydro-lyase (MNXR1535_i), EC 4.2.1.9
   2,3-dihydroxy-3-methylbutanoate <-> H2O + 3-methyl-2-oxobutanoate  (intracellular)
   Genes: EC1_15100

4. 5,10-Methylenetetrahydrofolate:3-methyl-2-oxobutanoate hydroxymethyltransferase (MNXR3626_i), EC 2.1.2.11
   (6R)-5,10-methylenetetrahydrofolate + H2O + 3-methyl-2-oxobutanoate <-> (6S)-5,6,7,8-tetrahydrofolate + 2-dehydropantoate  (intracellular)
   Genes: EC1_20070

5. L-aspartate 1-carboxy-lyase (beta-alanine-forming) (MNXR855_i), EC 4.1.1.11, 4.1.1.15
   H(+) + L-aspartate(1-) <-> CO(2) + beta-alanine zwitterion  (intracellular)
   Genes: EC1_20090

6. (R)-Pantoate:beta-alanine ligase (AMP-forming) (MNXR4088_i), EC 6.3.2.1
   H(+) + diphosphate(3-) + AMP + (R)-pantothenate <-> beta-alanine zwitterion + ATP + (R)-pantoate  (intracellular)
   Genes: EC1_20080

7. Pantothenate amidohydrolase (MNXR6078_i), EC 3.5.1.22
   H2O + (R)-pantothenate <-> beta-alanine zwitterion + (R)-pantoate  (intracellular)
   Genes: EC1_20080

8. N-[(R)-4'-Phosphopantothenoyl]-L-cysteine carboxy-lyase (MNXR4382_i), EC 4.1.1.36
   H(+) + N-[(R)-4-phosphonatopantothenoyl]-L-cysteinate <-> CO(2) + D-pantetheine 4'-phosphate  (intracellular)
   Genes: EC1_07980

9. ATP:pantothenate 4'-phosphotransferase (MNXR5843_i), EC 2.7.1.33, 2.7.1.34
   H(+) + D-pantetheine 4'-phosphate + ADP <-> pantetheine + ATP  (intracellular)
   Genes: EC1_07990

10. ATP:dephospho-CoA 3'-phosphotransferase (MNXR1772_i), EC 2.7.1.24
   H(+) + CoA + ADP <-> ATP + 3'-dephospho-CoA(2-)  (intracellular)
   Genes: EC1_00340

11. CoA:apo-[acyl-carrier-protein] pantetheinephosphotransferase (MNXR35618_i), EC 2.7.8.-, 2.7.8.7
   CoA + apo-[acyl-carrier protein] <-> adenosine 3',5'-bisphosphate + holo-[acyl-carrier protein]  (intracellular)
   Genes: EC1_01240

12. ATP:pantothenate 4'-phosphotransferase (MNXR15661_i), EC 2.7.1.33
   H(+) + N-[(R)-4-phosphonatopantothenoyl]-L-cysteinate + ADP <-> ATP + N-[(R)-pantothenoyl]-L-cysteinate  (intracellular)
   Genes: EC1_07990

13. (R)-4'-Phosphopantothenate:L-cysteine ligase (MNXR4401_i), EC 6.3.2.5
   H(+) + diphosphate(3-) + AMP + N-[(R)-4-phosphonatopantothenoyl]-L-cysteinate <-> ATP + (R)-4'-phosphopantothenate + L-cysteine zwitterion  (intracellular)
   Genes: EC1_07980

14. (R)-4'-Phosphopantothenate:L-cysteine ligase (MNXR4400_i), EC 6.3.2.5
   (R)-4'-phosphopantothenate + L-cysteine zwitterion + CTP(3-) <-> H(+) + diphosphate(3-) + CMP + N-[(R)-4-phosphonatopantothenoyl]-L-cysteinate  (intracellular)
   Genes: EC1_07980

15. ATP:pantothenate 4'-phosphotransferase (MNXR4362_i), EC 2.7.1.33
   H(+) + (R)-4'-phosphopantothenate + ADP <-> ATP + (R)-pantothenate  (intracellular)
   Genes: EC1_07990

Genes: EC1_15100, EC1_15120, EC1_20080, EC1_20090, EC1_00340, EC1_01240, EC1_07990, EC1_07980, EC1_20070, EC1_15110